E. coli iJR904 (bioasp/meneco-pp): Glyoxylate Metabolism
Organism: an organism or community that the file does not name
4 reactions.
The model file names no subsystems; reactions are grouped by the subsystem or pathway that their identifiers have in BiGG, VMH, KEGG or MetaCyc, so a group may be only a fragment of its pathway.

reaction | equation | compartment | EC | gene rule | PMID
Glyoxalate carboligase | 2 Glyoxylate + H+ => CO2 + 2-Hydroxy-3-oxopropanoate | cytosol | 4.1.1.47 | - | -
Glycerate kinase | ATP C10H12N5O13P3 + (R)-Glycerate => ADP C10H12N5O10P2 + H+ + 3-Phospho-D-glycerate | cytosol | 2.7.1.31 | - | -
Glycolate dehydrogenase (NAD) | Glyoxylate + H+ + Nicotinamide adenine dinucleotide - reduced => Nicotinamide adenine dinucleotide + Glycolate C2H3O3 | cytosol | 1.1.1.26, 1.1.1.29, 1.1.1.79 | - | -
Glycolate dehydrogenase (NADP) | Glyoxylate + H+ + Nicotinamide adenine dinucleotide phosphate - reduced => Nicotinamide adenine dinucleotide phosphate + Glycolate C2H3O3 | cytosol | 1.1.1.79 | - | -